Macromolecule biosynthesis in Rhizobium johnstonii 3841 (part 2 of 2)
Subsystem of Rhizobium_leguminosarum_bv._viciae_3841_SEED_model (yw595/SEED), a genome-scale metabolic model of Rhizobium johnstonii 3841. It holds 3 reactions and 120 genes.

(continued) peg.4684 and peg.1880 and peg.1881 and peg.1883 and peg.1808 and peg.1857 and peg.1858 and peg.1859 and peg.1860 and peg.1861 and peg.1862 and peg.1863 and peg.1864 and peg.1865 and peg.1866 and peg.1867 and peg.1868 and peg.1869 and peg.1870 and peg.1871 and peg.1872 and peg.1873 and peg.1874 and peg.1875 and peg.1876 and peg.1877 and peg.4813 and peg.4814) or (peg.1853 and peg.1854 and peg.1612 and peg.4146 and peg.2612 and peg.427 and peg.293 and peg.4869 and peg.2302 and peg.6945 and peg.4321 and peg.4322 and peg.3118 and peg.1621 and peg.1623 and peg.1624 and peg.4095 and peg.1675 and peg.461 and peg.485 and peg.7401 and peg.4763 and peg.290 and peg.291 and peg.292 and peg.2133 and peg.1795 and peg.993 and peg.936 and peg.1049 and peg.2169 and peg.2162 and peg.2163 and peg.2728 and peg.1847 and peg.1848 and peg.1849 and peg.923 and peg.2118 and peg.1746 and peg.1747 and peg.136 and peg.399 and peg.1001 and peg.2716 and peg.4687 and peg.2125 and peg.4177 and peg.4684 and peg.1880 and peg.1881 and peg.1883 and peg.1808 and peg.1857 and peg.1858 and peg.1859 and peg.1860 and peg.1861 and peg.1862 and peg.1863 and peg.1864 and peg.1865 and peg.1866 and peg.1867 and peg.1868 and peg.1869 and peg.1870 and peg.1871 and peg.1872 and peg.1873 and peg.1874 and peg.1875 and peg.1876 and peg.1877 and peg.4813 and peg.4814) or (peg.1853 and peg.1854 and peg.1612 and peg.4146 and peg.2612 and peg.427 and peg.293 and peg.2894 and peg.2302 and peg.1357 and peg.4321 and peg.4322 and peg.3118 and peg.1621 and peg.1623 and peg.1624 and peg.4095 and peg.1675 and peg.461 and peg.485 and peg.7401 and peg.4763 and peg.290 and peg.291 and peg.292 and peg.2133 and peg.1795 and peg.993 and peg.936 and peg.1049 and peg.2169 and peg.2162 and peg.2163 and peg.2728 and peg.1847 and peg.1848 and peg.1849 and peg.923 and peg.2118 and peg.1746 and peg.1747 and peg.136 and peg.399 and peg.1001 and peg.2716 and peg.4687 and peg.2125 and peg.4177 and peg.4684 and peg.1880 and peg.1881 and peg.1883 and peg.1808 and peg.1857 and peg.1858 and peg.1859 and peg.1860 and peg.1861 and peg.1862 and peg.1863 and peg.1864 and peg.1865 and peg.1866 and peg.1867 and peg.1868 and peg.1869 and peg.1870 and peg.1871 and peg.1872 and peg.1873 and peg.1874 and peg.1875 and peg.1876 and peg.1877 and peg.4813 and peg.4814) or (peg.1853 and peg.1854 and peg.1612 and peg.4146 and peg.2612 and peg.427 and peg.293 and peg.4869 and peg.2302 and peg.1357 and peg.4321 and peg.4322 and peg.3118 and peg.1621 and peg.1623 and peg.1624 and peg.4095 and peg.1675 and peg.461 and peg.485 and peg.7401 and peg.4763 and peg.290 and peg.291 and peg.292 and peg.2133 and peg.1795 and peg.993 and peg.936 and peg.1049 and peg.2169 and peg.2162 and peg.2163 and peg.2728 and peg.1847 and peg.1848 and peg.1849 and peg.923 and peg.2118 and peg.1746 and peg.1747 and peg.136 and peg.399 and peg.1001 and peg.2716 and peg.4687 and peg.2125 and peg.4177 and peg.4684 and peg.1880 and peg.1881 and peg.1883 and peg.1808 and peg.1857 and peg.1858 and peg.1859 and peg.1860 and peg.1861 and peg.1862 and peg.1863 and peg.1864 and peg.1865 and peg.1866 and peg.1867 and peg.1868 and peg.1869 and peg.1870 and peg.1871 and peg.1872 and peg.1873 and peg.1874 and peg.1875 and peg.1876 and peg.1877 and peg.4813 and peg.4814) or (peg.1853 and peg.1854 and peg.1612 and peg.4146 and peg.2612 and peg.427 and peg.293 and peg.2894 and peg.2302 and peg.4265 and peg.4321 and peg.4322 and peg.3118 and peg.1621 and peg.1623 and peg.1624 and peg.4095 and peg.1675 and peg.461 and peg.485 and peg.7401 and peg.4763 and peg.290 and peg.291 and peg.292 and peg.2133 and peg.1795 and peg.993 and peg.936 and peg.1049 and peg.2169 and peg.2162 and peg.2163 and peg.2728 and peg.1847 and peg.1848 and peg.1849 and peg.923 and peg.2118 and peg.1746 and peg.1747 and peg.136 and peg.399 and peg.1001 and peg.2716 and peg.4687 and peg.2125 and peg.4177 and peg.4684 and peg.1880 and peg.1881 and peg.1883 and peg.1808 and peg.1857 and peg.1858 and peg.1859 and peg.1860 and peg.1861 and peg.1862 and peg.1863 and peg.1864 and peg.1865 and peg.1866 and peg.1867 and peg.1868 and peg.1869 and peg.1870 and peg.1871 and peg.1872 and peg.1873 and peg.1874 and peg.1875 and peg.1876 and peg.1877 and peg.4813 and peg.4814) or (peg.1853 and peg.1854 and peg.1612 and peg.4146 and peg.2612 and peg.427 and peg.293 and peg.4869 and peg.2302 and peg.4265 and peg.4321 and peg.4322 and peg.3118 and peg.1621 and peg.1623 and peg.1624 and peg.4095 and peg.1675 and peg.461 and peg.485 and peg.7401 and peg.4763 and peg.290 and peg.291 and peg.292 and peg.2133 and peg.1795 and peg.993 and peg.936 and peg.1049 and peg.2169 and peg.2162 and peg.2163 and peg.2728 and peg.1847 and peg.1848 and peg.1849 and peg.923 and peg.2118 and peg.1746 and peg.1747 and peg.136 and peg.399 and peg.1001 and peg.2716 and peg.4687 and peg.2125 and peg.4177 and peg.4684 and peg.1880 and peg.1881 and peg.1883 and peg.1808 and peg.1857 and peg.1858 and peg.1859 and peg.1860 and peg.1861 and peg.1862 and peg.1863 and peg.1864 and peg.1865 and peg.1866 and peg.1867 and peg.1868 and peg.1869 and peg.1870 and peg.1871 and peg.1872 and peg.1873 and peg.1874 and peg.1875 and peg.1876 and peg.1877 and peg.4813 and peg.4814) or (peg.1853 and peg.1854 and peg.1612 and peg.4146 and peg.2612 and peg.427 and peg.293 and peg.2894 and peg.2302 and peg.6945 and peg.4321 and peg.4322 and peg.2677 and peg.1621 and peg.1623 and peg.1624 and peg.4095 and peg.1675 and peg.461 and peg.485 and peg.7401 and peg.4763 and peg.290 and peg.291 and peg.292 and peg.2133 and peg.1795 and peg.993 and peg.936 and peg.2554 and peg.2169 and peg.2162 and peg.2163 and peg.2728 and peg.1847 and peg.1848 and peg.1849 and peg.923 and peg.2118 and peg.1746 and peg.1747 and peg.136 and peg.399 and peg.1001 and peg.2716 and peg.4687 and peg.2125 and peg.4177 and peg.4684 and peg.1880 and peg.1881 and peg.1883 and peg.1808 and peg.1857 and peg.1858 and peg.1859 and peg.1860 and peg.1861 and peg.1862 and peg.1863 and peg.1864 and peg.1865 and peg.1866 and peg.1867 and peg.1868 and peg.1869 and peg.1870 and peg.1871 and peg.1872 and peg.1873 and peg.1874 and peg.1875 and peg.1876 and peg.1877 and peg.4813 and peg.4814) or (peg.1853 and peg.1854 and peg.1612 and peg.4146 and peg.2612 and peg.427 and peg.293 and peg.4869 and peg.2302 and peg.6945 and peg.4321 and peg.4322 and peg.2677 and peg.1621 and peg.1623 and peg.1624 and peg.4095 and peg.1675 and peg.461 and peg.485 and peg.7401 and peg.4763 and peg.290 and peg.291 and peg.292 and peg.2133 and peg.1795 and peg.993 and peg.936 and peg.2554 and peg.2169 and peg.2162 and peg.2163 and peg.2728 and peg.1847 and peg.1848 and peg.1849 and peg.923 and peg.2118 and peg.1746 and peg.1747 and peg.136 and peg.399 and peg.1001 and peg.2716 and peg.4687 and peg.2125 and peg.4177 and peg.4684 and peg.1880 and peg.1881 and peg.1883 and peg.1808 and peg.1857 and peg.1858 and peg.1859 and peg.1860 and peg.1861 and peg.1862 and peg.1863 and peg.1864 and peg.1865 and peg.1866 and peg.1867 and peg.1868 and peg.1869 and peg.1870 and peg.1871 and peg.1872 and peg.1873 and peg.1874 and peg.1875 and peg.1876 and peg.1877 and peg.4813 and peg.4814) or (peg.1853 and peg.1854 and peg.1612 and peg.4146 and peg.2612 and peg.427 and peg.293 and peg.2894 and peg.2302 and peg.1357 and peg.4321 and peg.4322 and peg.2677 and peg.1621 and peg.1623 and peg.1624 and peg.4095 and peg.1675 and peg.461 and peg.485 and peg.7401 and peg.4763 and peg.290 and peg.291 and peg.292 and peg.2133 and peg.1795 and peg.993 and peg.936 and peg.2554 and peg.2169 and peg.2162 and peg.2163 and peg.2728 and peg.1847 and peg.1848 and peg.1849 and peg.923 and peg.2118 and peg.1746 and peg.1747 and peg.136 and peg.399 and peg.1001 and peg.2716 and peg.4687 and peg.2125 and peg.4177 and peg.4684 and peg.1880 and peg.1881 and peg.1883 and peg.1808 and peg.1857 and peg.1858 and peg.1859 and peg.1860 and peg.1861 and peg.1862 and peg.1863 and peg.1864 and peg.1865 and peg.1866 and peg.1867 and peg.1868 and peg.1869 and peg.1870 and peg.1871 and peg.1872 and peg.1873 and peg.1874 and peg.1875 and peg.1876 and peg.1877 and peg.4813 and peg.4814) or (peg.1853 and peg.1854 and peg.1612 and peg.4146 and peg.2612 and peg.427 and peg.293 and peg.4869 and peg.2302 and peg.1357 and peg.4321 and peg.4322 and peg.2677 and peg.1621 and peg.1623 and peg.1624 and peg.4095 and peg.1675 and peg.461 and peg.485 and peg.7401 and peg.4763 and peg.290 and peg.291 and peg.292 and peg.2133 and peg.1795 and peg.993 and peg.936 and peg.2554 and peg.2169 and peg.2162 and peg.2163 and peg.2728 and peg.1847 and peg.1848 and peg.1849 and peg.923 and peg.2118 and peg.1746 and peg.1747 and peg.136 and peg.399 and peg.1001 and peg.2716 and peg.4687 and peg.2125 and peg.4177 and peg.4684 and peg.1880 and peg.1881 and peg.1883 and peg.1808 and peg.1857 and peg.1858 and peg.1859 and peg.1860 and peg.1861 and peg.1862 and peg.1863 and peg.1864 and peg.1865 and peg.1866 and peg.1867 and peg.1868 and peg.1869 and peg.1870 and peg.1871 and peg.1872 and peg.1873 and peg.1874 and peg.1875 and peg.1876 and peg.1877 and peg.4813 and peg.4814) or (peg.1853 and peg.1854 and peg.1612 and peg.4146 and peg.2612 and peg.427 and peg.293 and peg.2894 and peg.2302 and peg.4265 and peg.4321 and peg.4322 and peg.2677 and peg.1621 and peg.1623 and peg.1624 and peg.4095 and peg.1675 and peg.461 and peg.485 and peg.7401 and peg.4763 and peg.290 and peg.291 and peg.292 and peg.2133 and peg.1795 and peg.993 and peg.936 and peg.2554 and peg.2169 and peg.2162 and peg.2163 and peg.2728 and peg.1847 and peg.1848 and peg.1849 and peg.923 and peg.2118 and peg.1746 and peg.1747 and peg.136 and peg.399 and peg.1001 and peg.2716 and peg.4687 and peg.2125 and peg.4177 and peg.4684 and peg.1880 and peg.1881 and peg.1883 and peg.1808 and peg.1857 and peg.1858 and peg.1859 and peg.1860 and peg.1861 and peg.1862 and peg.1863 and peg.1864 and peg.1865 and peg.1866 and peg.1867 and peg.1868 and peg.1869 and peg.1870 and peg.1871 and peg.1872 and peg.1873 and peg.1874 and peg.1875 and peg.1876 and peg.1877 and peg.4813 and peg.4814) or (peg.1853 and peg.1854 and peg.1612 and peg.4146 and peg.2612 and peg.427 and peg.293 and peg.4869 and peg.2302 and peg.4265 and peg.4321 and peg.4322 and peg.2677 and peg.1621 and peg.1623 and peg.1624 and peg.4095 and peg.1675 and peg.461 and peg.485 and peg.7401 and peg.4763 and peg.290 and peg.291 and peg.292 and peg.2133 and peg.1795 and peg.993 and peg.936 and peg.2554 and peg.2169 and peg.2162 and peg.2163 and peg.2728 and peg.1847 and peg.1848 and peg.1849 and peg.923 and peg.2118 and peg.1746 and peg.1747 and peg.136 and peg.399 and peg.1001 and peg.2716 and peg.4687 and peg.2125 and peg.4177 and peg.4684 and peg.1880 and peg.1881 and peg.1883 and peg.1808 and peg.1857 and peg.1858 and peg.1859 and peg.1860 and peg.1861 and peg.1862 and peg.1863 and peg.1864 and peg.1865 and peg.1866 and peg.1867 and peg.1868 and peg.1869 and peg.1870 and peg.1871 and peg.1872 and peg.1873 and peg.1874 and peg.1875 and peg.1876 and peg.1877 and peg.4813 and peg.4814) or (peg.1853 and peg.1854 and peg.1612 and peg.4146 and peg.2612 and peg.427 and peg.293 and peg.2894 and peg.2302 and peg.6945 and peg.4321 and peg.4322 and peg.3118 and peg.1621 and peg.1623 and peg.1624 and peg.4095 and peg.1675 and peg.461 and peg.485 and peg.7401 and peg.4763 and peg.290 and peg.291 and peg.292 and peg.2133 and peg.1795 and peg.993 and peg.936 and peg.2554 and peg.2169 and peg.2162 and peg.2163 and peg.2728 and peg.1847 and peg.1848 and peg.1849 and peg.923 and peg.2118 and peg.1746 and peg.1747 and peg.136 and peg.399 and peg.1001 and peg.2716 and peg.4687 and peg.2125 and peg.4177 and peg.4684 and peg.1880 and peg.1881 and peg.1883 and peg.1808 and peg.1857 and peg.1858 and peg.1859 and peg.1860 and peg.1861 and peg.1862 and peg.1863 and peg.1864 and peg.1865 and peg.1866 and peg.1867 and peg.1868 and peg.1869 and peg.1870 and peg.1871 and peg.1872 and peg.1873 and peg.1874 and peg.1875 and peg.1876 and peg.1877 and peg.4813 and peg.4814) or (peg.1853 and peg.1854 and peg.1612 and peg.4146 and peg.2612 and peg.427 and peg.293 and peg.4869 and peg.2302 and peg.6945 and peg.4321 and peg.4322 and peg.3118 and peg.1621 and peg.1623 and peg.1624 and peg.4095 and peg.1675 and peg.461 and peg.485 and peg.7401 and peg.4763 and peg.290 and peg.291 and peg.292 and peg.2133 and peg.1795 and peg.993 and peg.936 and peg.2554 and peg.2169 and peg.2162 and peg.2163 and peg.2728 and peg.1847 and peg.1848 and peg.1849 and peg.923 and peg.2118 and peg.1746 and peg.1747 and peg.136 and peg.399 and peg.1001 and peg.2716 and peg.4687 and peg.2125 and peg.4177 and peg.4684 and peg.1880 and peg.1881 and peg.1883 and peg.1808 and peg.1857 and peg.1858 and peg.1859 and peg.1860 and peg.1861 and peg.1862 and peg.1863 and peg.1864 and peg.1865 and peg.1866 and peg.1867 and peg.1868 and peg.1869 and peg.1870 and peg.1871 and peg.1872 and peg.1873 and peg.1874 and peg.1875 and peg.1876 and peg.1877 and peg.4813 and peg.4814) or (peg.1853 and peg.1854 and peg.1612 and peg.4146 and peg.2612 and peg.427 and peg.293 and peg.2894 and peg.2302 and peg.1357 and peg.4321 and peg.4322 and peg.3118 and peg.1621 and peg.1623 and peg.1624 and peg.4095 and peg.1675 and peg.461 and peg.485 and peg.7401 and peg.4763 and peg.290 and peg.291 and peg.292 and peg.2133 and peg.1795 and peg.993 and peg.936 and peg.2554 and peg.2169 and peg.2162 and peg.2163 and peg.2728 and peg.1847 and peg.1848 and peg.1849 and peg.923 and peg.2118 and peg.1746 and peg.1747 and peg.136 and peg.399 and peg.1001 and peg.2716 and peg.4687 and peg.2125 and peg.4177 and peg.4684 and peg.1880 and peg.1881 and peg.1883 and peg.1808 and peg.1857 and peg.1858 and peg.1859 and peg.1860 and peg.1861 and peg.1862 and peg.1863 and peg.1864 and peg.1865 and peg.1866 and peg.1867 and peg.1868 and peg.1869 and peg.1870 and peg.1871 and peg.1872 and peg.1873 and peg.1874 and peg.1875 and peg.1876 and peg.1877 and peg.4813 and peg.4814) or (peg.1853 and peg.1854 and peg.1612 and peg.4146 and peg.2612 and peg.427 and peg.293 and peg.4869 and peg.2302 and peg.1357 and peg.4321 and peg.4322 and peg.3118 and peg.1621 and peg.1623 and peg.1624 and peg.4095 and peg.1675 and peg.461 and peg.485 and peg.7401 and peg.4763 and peg.290 and peg.291 and peg.292 and peg.2133 and peg.1795 and peg.993 and peg.936 and peg.2554 and peg.2169 and peg.2162 and peg.2163 and peg.2728 and peg.1847 and peg.1848 and peg.1849 and peg.923 and peg.2118 and peg.1746 and peg.1747 and peg.136 and peg.399 and peg.1001 and peg.2716 and peg.4687 and peg.2125 and peg.4177 and peg.4684 and peg.1880 and peg.1881 and peg.1883 and peg.1808 and peg.1857 and peg.1858 and peg.1859 and peg.1860 and peg.1861 and peg.1862 and peg.1863 and peg.1864 and peg.1865 and peg.1866 and peg.1867 and peg.1868 and peg.1869 and peg.1870 and peg.1871 and peg.1872 and peg.1873 and peg.1874 and peg.1875 and peg.1876 and peg.1877 and peg.4813 and peg.4814) or (peg.1853 and peg.1854 and peg.1612 and peg.4146 and peg.2612 and peg.427 and peg.293 and peg.2894 and peg.2302 and peg.4265 and peg.4321 and peg.4322 and peg.3118 and peg.1621 and peg.1623 and peg.1624 and peg.4095 and peg.1675 and peg.461 and peg.485 and peg.7401 and peg.4763 and peg.290 and peg.291 and peg.292 and peg.2133 and peg.1795 and peg.993 and peg.936 and peg.2554 and peg.2169 and peg.2162 and peg.2163 and peg.2728 and peg.1847 and peg.1848 and peg.1849 and peg.923 and peg.2118 and peg.1746 and peg.1747 and peg.136 and peg.399 and peg.1001 and peg.2716 and peg.4687 and peg.2125 and peg.4177 and peg.4684 and peg.1880 and peg.1881 and peg.1883 and peg.1808 and peg.1857 and peg.1858 and peg.1859 and peg.1860 and peg.1861 and peg.1862 and peg.1863 and peg.1864 and peg.1865 and peg.1866 and peg.1867 and peg.1868 and peg.1869 and peg.1870 and peg.1871 and peg.1872 and peg.1873 and peg.1874 and peg.1875 and peg.1876 and peg.1877 and peg.4813 and peg.4814) or (peg.1853 and peg.1854 and peg.1612 and peg.4146 and peg.2612 and peg.427 and peg.293 and peg.4869 and peg.2302 and peg.4265 and peg.4321 and peg.4322 and peg.3118 and peg.1621 and peg.1623 and peg.1624 and peg.4095 and peg.1675 and peg.461 and peg.485 and peg.7401 and peg.4763 and peg.290 and peg.291 and peg.292 and peg.2133 and peg.1795 and peg.993 and peg.936 and peg.2554 and peg.2169 and peg.2162 and peg.2163 and peg.2728 and peg.1847 and peg.1848 and peg.1849 and peg.923 and peg.2118 and peg.1746 and peg.1747 and peg.136 and peg.399 and peg.1001 and peg.2716 and peg.4687 and peg.2125 and peg.4177 and peg.4684 and peg.1880 and peg.1881 and peg.1883 and peg.1808 and peg.1857 and peg.1858 and peg.1859 and peg.1860 and peg.1861 and peg.1862 and peg.1863 and peg.1864 and peg.1865 and peg.1866 and peg.1867 and peg.1868 and peg.1869 and peg.1870 and peg.1871 and peg.1872 and peg.1873 and peg.1874 and peg.1875 and peg.1876 and peg.1877 and peg.4813 and peg.4814)

2. DNA replication
   -> DNA replication  (cytosol)
   Genes: (peg.23 and peg.6543 and peg.400 and peg.358 and peg.4552 and peg.4871 and peg.6508 and peg.1812 and peg.3384 and peg.1679 and peg.151 and peg.3401 and peg.3521 and peg.2478 and peg.2480 and peg.1135 and peg.5209 and peg.2598) or (peg.23 and peg.4934 and peg.400 and peg.358 and peg.4552 and peg.4871 and peg.6508 and peg.1812 and peg.3384 and peg.1679 and peg.151 and peg.3401 and peg.3521 and peg.2478 and peg.2480 and peg.1135 and peg.5209 and peg.2598) or (peg.23 and peg.6582 and peg.400 and peg.358 and peg.4552 and peg.4871 and peg.6508 and peg.1812 and peg.3384 and peg.1679 and peg.151 and peg.3401 and peg.3521 and peg.2478 and peg.2480 and peg.1135 and peg.5209 and peg.2598) or (peg.23 and peg.5425 and peg.400 and peg.358 and peg.4552 and peg.4871 and peg.6508 and peg.1812 and peg.3384 and peg.1679 and peg.151 and peg.3401 and peg.3521 and peg.2478 and peg.2480 and peg.1135 and peg.5209 and peg.2598) or (peg.23 and peg.1800 and peg.400 and peg.358 and peg.4552 and peg.4871 and peg.6508 and peg.1812 and peg.3384 and peg.1679 and peg.151 and peg.3401 and peg.3521 and peg.2478 and peg.2480 and peg.1135 and peg.5209 and peg.2598) or (peg.23 and peg.2205 and peg.400 and peg.358 and peg.4552 and peg.4871 and peg.6508 and peg.1812 and peg.3384 and peg.1679 and peg.151 and peg.3401 and peg.3521 and peg.2478 and peg.2480 and peg.1135 and peg.5209 and peg.2598) or (peg.23 and peg.4834 and peg.400 and peg.358 and peg.4552 and peg.4871 and peg.6508 and peg.1812 and peg.3384 and peg.1679 and peg.151 and peg.3401 and peg.3521 and peg.2478 and peg.2480 and peg.1135 and peg.5209 and peg.2598) or (peg.23 and peg.6543 and peg.1668 and peg.358 and peg.4552 and peg.4871 and peg.6508 and peg.1812 and peg.3384 and peg.1679 and peg.151 and peg.3401 and peg.3521 and peg.2478 and peg.2480 and peg.1135 and peg.5209 and peg.2598) or (peg.23 and peg.4934 and peg.1668 and peg.358 and peg.4552 and peg.4871 and peg.6508 and peg.1812 and peg.3384 and peg.1679 and peg.151 and peg.3401 and peg.3521 and peg.2478 and peg.2480 and peg.1135 and peg.5209 and peg.2598) or (peg.23 and peg.6582 and peg.1668 and peg.358 and peg.4552 and peg.4871 and peg.6508 and peg.1812 and peg.3384 and peg.1679 and peg.151 and peg.3401 and peg.3521 and peg.2478 and peg.2480 and peg.1135 and peg.5209 and peg.2598) or (peg.23 and peg.5425 and peg.1668 and peg.358 and peg.4552 and peg.4871 and peg.6508 and peg.1812 and peg.3384 and peg.1679 and peg.151 and peg.3401 and peg.3521 and peg.2478 and peg.2480 and peg.1135 and peg.5209 and peg.2598) or (peg.23 and peg.1800 and peg.1668 and peg.358 and peg.4552 and peg.4871 and peg.6508 and peg.1812 and peg.3384 and peg.1679 and peg.151 and peg.3401 and peg.3521 and peg.2478 and peg.2480 and peg.1135 and peg.5209 and peg.2598) or (peg.23 and peg.2205 and peg.1668 and peg.358 and peg.4552 and peg.4871 and peg.6508 and peg.1812 and peg.3384 and peg.1679 and peg.151 and peg.3401 and peg.3521 and peg.2478 and peg.2480 and peg.1135 and peg.5209 and peg.2598) or (peg.23 and peg.4834 and peg.1668 and peg.358 and peg.4552 and peg.4871 and peg.6508 and peg.1812 and peg.3384 and peg.1679 and peg.151 and peg.3401 and peg.3521 and peg.2478 and peg.2480 and peg.1135 and peg.5209 and peg.2598) or (peg.23 and peg.6543 and peg.400 and peg.358 and peg.4552 and peg.4871 and peg.2128 and peg.2129 and peg.1812 and peg.3384 and peg.1679 and peg.151 and peg.3401 and peg.3521 and peg.2478 and peg.2480 and peg.1135 and peg.5209 and peg.2598) or (peg.23 and peg.4934 and peg.400 and peg.358 and peg.4552 and peg.4871 and peg.2128 and peg.2129 and peg.1812 and peg.3384 and peg.1679 and peg.151 and peg.3401 and peg.3521 and peg.2478 and peg.2480 and peg.1135 and peg.5209 and peg.2598) or (peg.23 and peg.6582 and peg.400 and peg.358 and peg.4552 and peg.4871 and peg.2128 and peg.2129 and peg.1812 and peg.3384 and peg.1679 and peg.151 and peg.3401 and peg.3521 and peg.2478 and peg.2480 and peg.1135 and peg.5209 and peg.2598) or (peg.23 and peg.5425 and peg.400 and peg.358 and peg.4552 and peg.4871 and peg.2128 and peg.2129 and peg.1812 and peg.3384 and peg.1679 and peg.151 and peg.3401 and peg.3521 and peg.2478 and peg.2480 and peg.1135 and peg.5209 and peg.2598) or (peg.23 and peg.1800 and peg.400 and peg.358 and peg.4552 and peg.4871 and peg.2128 and peg.2129 and peg.1812 and peg.3384 and peg.1679 and peg.151 and peg.3401 and peg.3521 and peg.2478 and peg.2480 and peg.1135 and peg.5209 and peg.2598) or (peg.23 and peg.2205 and peg.400 and peg.358 and peg.4552 and peg.4871 and peg.2128 and peg.2129 and peg.1812 and peg.3384 and peg.1679 and peg.151 and peg.3401 and peg.3521 and peg.2478 and peg.2480 and peg.1135 and peg.5209 and peg.2598) or (peg.23 and peg.4834 and peg.400 and peg.358 and peg.4552 and peg.4871 and peg.2128 and peg.2129 and peg.1812 and peg.3384 and peg.1679 and peg.151 and peg.3401 and peg.3521 and peg.2478 and peg.2480 and peg.1135 and peg.5209 and peg.2598) or (peg.23 and peg.6543 and peg.1668 and peg.358 and peg.4552 and peg.4871 and peg.2128 and peg.2129 and peg.1812 and peg.3384 and peg.1679 and peg.151 and peg.3401 and peg.3521 and peg.2478 and peg.2480 and peg.1135 and peg.5209 and peg.2598) or (peg.23 and peg.4934 and peg.1668 and peg.358 and peg.4552 and peg.4871 and peg.2128 and peg.2129 and peg.1812 and peg.3384 and peg.1679 and peg.151 and peg.3401 and peg.3521 and peg.2478 and peg.2480 and peg.1135 and peg.5209 and peg.2598) or (peg.23 and peg.6582 and peg.1668 and peg.358 and peg.4552 and peg.4871 and peg.2128 and peg.2129 and peg.1812 and peg.3384 and peg.1679 and peg.151 and peg.3401 and peg.3521 and peg.2478 and peg.2480 and peg.1135 and peg.5209 and peg.2598) or (peg.23 and peg.5425 and peg.1668 and peg.358 and peg.4552 and peg.4871 and peg.2128 and peg.2129 and peg.1812 and peg.3384 and peg.1679 and peg.151 and peg.3401 and peg.3521 and peg.2478 and peg.2480 and peg.1135 and peg.5209 and peg.2598) or (peg.23 and peg.1800 and peg.1668 and peg.358 and peg.4552 and peg.4871 and peg.2128 and peg.2129 and peg.1812 and peg.3384 and peg.1679 and peg.151 and peg.3401 and peg.3521 and peg.2478 and peg.2480 and peg.1135 and peg.5209 and peg.2598) or (peg.23 and peg.2205 and peg.1668 and peg.358 and peg.4552 and peg.4871 and peg.2128 and peg.2129 and peg.1812 and peg.3384 and peg.1679 and peg.151 and peg.3401 and peg.3521 and peg.2478 and peg.2480 and peg.1135 and peg.5209 and peg.2598) or (peg.23 and peg.4834 and peg.1668 and peg.358 and peg.4552 and peg.4871 and peg.2128 and peg.2129 and peg.1812 and peg.3384 and peg.1679 and peg.151 and peg.3401 and peg.3521 and peg.2478 and peg.2480 and peg.1135 and peg.5209 and peg.2598)

3. RNA transcription
   -> RNA transcription  (cytosol)
   Genes: peg.3515 and peg.1850 and peg.1851 and peg.4084 and peg.4686 and peg.1578 and peg.142 and peg.3612 and peg.484 and peg.1882 and peg.3606